C_comes_ATCC27758 (cumbof/muODE): trehalose biosynthesis IV
Organism: an organism or community that the file does not name
3 reactions and 1 gene.

1. Maltose alpha-D-glucosylmutase (rxn01134_c0), EC 5.4.99.16
   Maltose <-> TRHL  (cytosol)
   Genes: NZ_DS499516_1_76
   KEGG R01557, R06218; MetaNetX MNXR101757

2. Maltose alpha-D-glucosylmutase (rxn15225_c0), EC 5.4.99.16
   alpha-Maltose <-> TRHL  (cytosol)
   Genes: NZ_DS499516_1_76

3. Maltose alpha-D-glucosylmutase (rxn15226_c0), EC 5.4.99.16
   beta-Maltose <-> TRHL  (cytosol)
   Genes: NZ_DS499516_1_76